Pentose and glucuronate interconversions in an organism or community that the file does not name
Subsystem of panAcidaminococcus (opencobra/cobratoolbox), a genome-scale metabolic model of an organism or community that the file does not name. It holds 6 reactions and 8 genes.

reaction | equation | compartment | EC | gene rule | PMID
A5PISO: arabinose-5-phosphate isomerase | D-ribulose 5-phosphate(2-) <=> D-Arabinose 5-phosphate | cytosol | 5.3.1.13 | g.2555.peg.724 | -
ABTOXy: L-arabinitol:NADP oxidoreductase | L-arabinitol + Nicotinamide adenine dinucleotide phosphate <=> L-arabinose + proton + Nicotinamide adenine dinucleotide phosphate - reduced | cytosol | - | g.2555.peg.1592 or g.2555.peg.1016 | -
DRIBI: D ribose aldose ketose isomerase | D-ribose <=> D-ribulose | cytosol | - | g.2555.peg.1402 | -
RB5PE: L-ribulose-5-phosphate 3-epimerase | L-Ribulose 5-phosphate <=> L-Xylulose 5-phosphate | cytosol | - | 591001.3.peg.337 | -
UDPGDr: UDPglucoseNAD+ oxidoreductase | Water + 2 Nicotinamide adenine dinucleotide + UDPglucose <=> 3 proton + 2 Nicotinamide adenine dinucleotide - reduced + UDP-D-glucuronate | cytosol | - | g.2555.peg.1781 or g.2555.peg.1151 | -
XYLI1: xylose isomerase | aldehydo-D-xylose <=> D-xylulose | cytosol | 5.3.1.5 | g.2555.peg.1015 | -